iEco1339_MG1655 (cslavenc/allofbiologyateth): Transport, Outer Membrane
Organism: Escherichia coli str. K-12 substr. MG1655
39 reactions and 26 genes.

- 1,4-alpha-D-glucan [extracellular] -> 1,4-alpha-D-glucan [periplasm]. 1,4-alpha-D-glucan transport via diffusion (extracellular to periplasm) irreversible, encoded by lamB.
- N-Acetylneuraminate [extracellular] <-> N-Acetylneuraminate [periplasm]. N-acetylneuraminate transport via diffusion (extracellular to periplasm), encoded by (nanC) or (ompF) or (ompC).
- Adenosine [extracellular] <-> Adenosine [periplasm]. adenosine transport via diffusion (extracellular to periplasm), encoded by tsx.
- Adenosylcobalamin [extracellular] + H+ [periplasm] -> H+ [cytosol] + Adenosylcobalamin [periplasm]. Adenosylcobalimin transport via ton system (extermal), encoded by tonB and exbD and exbB and btuB.
- aerobactin minus Fe3 [periplasm] + H+ [periplasm] -> aerobactin minus Fe3 [extracellular] + H+ [cytosol]. aerobactin secretion (to extracellular), encoded by NONE.
- Aerobactin [extracellular] + H+ [periplasm] -> H+ [cytosol] + Aerobactin [periplasm]. aerobactin transport via ton system (extracellular), encoded by NONE.
- Cobinamide [extracellular] + H+ [periplasm] -> H+ [cytosol] + Cobinamide [periplasm]. Cobinamide transport via ton system (extermal), encoded by tonB and exbD and exbB and btuB.
- Cob(I)alamin [extracellular] + H+ [periplasm] -> Cob(I)alamin [periplasm] + H+ [cytosol]. Cob(1)alamin transport via ton system (extermal), encoded by tonB and exbD and exbB and btuB.
- coprogen [extracellular] + H+ [periplasm] -> H+ [cytosol] + coprogen [periplasm]. Coprogen transport via ton system (extracellular), encoded by fhuE and tonB and exbD and exbB.
- Cu+ [cytosol] + H+ [extracellular] -> H+ [cytosol] + Cu+ [extracellular]. copper transport out via proton antiport, encoded by cusC and cusF and cusB and cusA.
- Deoxyadenosine [extracellular] <-> Deoxyadenosine [periplasm]. deoxyadenosine transport via diffusion (extracellular to periplasm), encoded by tsx.
- Deoxycytidine [extracellular] <-> Deoxycytidine [periplasm]. deoxycytidine transport via diffusion (extracellular to periplasm), encoded by tsx.
- Dodecanoate (n-C12:0) [extracellular] -> Dodecanoate (n-C12:0) [periplasm]. Fatty acid (dodecanoate) transport via facilitated irreversible diffusion (extracellular to periplasm), encoded by fadL.
- Deoxyuridine [extracellular] <-> Deoxyuridine [periplasm]. deoxyuridine transport via diffusion (extracellular to periplasm), encoded by tsx.
- Fe(III)dicitrate [extracellular] + H+ [periplasm] -> H+ [cytosol] + Fe(III)dicitrate [periplasm]. ferric-dicitrate transport via ton system (extracellular), encoded by tonB and exbD and exbB and fecA.
- ferric 2,3-dihydroxybenzoylserine [extracellular] + H+ [periplasm] -> ferric 2,3-dihydroxybenzoylserine [periplasm] + H+ [cytosol]. ferric 2,3-dihydroxybenzoylserine transport via ton system (extracellular), encoded by (fiu and tonB and exbD and exbB) or (tonB and cirA and exbD and exbB).
- Fe(III)hydroxamate [extracellular] + H+ [periplasm] -> Fe(III)hydroxamate [periplasm] + H+ [cytosol]. Fe(III)hydroxamine transport via ton system (extracellular), encoded by fhuA and tonB and exbD and exbB.
- Ferrichrome [extracellular] + H+ [periplasm] -> H+ [cytosol] + Ferrichrome [periplasm]. ferrichrome transport via ton system (extracellular), encoded by fhuA and tonB and exbD and exbB.
- H+ [periplasm] + Fe-enterobactin [extracellular] -> Fe-enterobactin [periplasm] + H+ [cytosol]. Fe-enterobactin transport via ton system (extracellular), encoded by fepA and tonB and exbD and exbB.
- ferroxamine [extracellular] + H+ [periplasm] -> H+ [cytosol] + ferroxamine [periplasm]. ferroxamine transport via ton system (extracellular), encoded by fhuA and tonB and exbD and exbB.
- D-Glucose [extracellular] -> D-Glucose [periplasm]. D-glucoseMaltotriose transport via diffusion (extracellular to periplasm) irreversible, encoded by lamB.
- Guanine [extracellular] <-> Guanine [periplasm]. Guanine transport via diffusion (extracellular to periplasm), encoded by tsx.
- H2O [extracellular] <-> H2O [periplasm]. H2O transport via diffusion (extracellular to periplasm), encoded by (ompN) or (ompF) or (ompC) or (phoE) or (ompL) or (ompG) or (ompA) or (spontaneous).
- Hexadecanoate (n-C16:0) [extracellular] -> Hexadecanoate (n-C16:0) [periplasm]. Hexadecanoate transport via facilitated irreversible diffusion (extracellular to periplasm), encoded by fadL.
- Hexadecenoate (n-C16:1) [extracellular] -> Hexadecenoate (n-C16:1) [periplasm]. Hexadecenoate transport via facilitated irreversible diffusion (extracellular to periplasm), encoded by fadL.
- Inosine [extracellular] <-> Inosine [periplasm]. inosine transport via diffusion (extracellular to periplasm), encoded by tsx.
- KDO(2)-lipid IV(A) [periplasm] -> KDO(2)-lipid IV(A) [extracellular]. KDO(2)-lipid IV A transport via vector (periplasm to extracellular), encoded by NONE.
- Maltohexaose [extracellular] -> Maltohexaose [periplasm]. maltohexaose transport via diffusion (extracellular to periplasm) irreversible, encoded by lamB.
- Maltopentaose [extracellular] -> Maltopentaose [periplasm]. maltopentaoseMaltotriose transport via diffusion (extracellular to periplasm) irreversible, encoded by lamB.
- Maltose [extracellular] -> Maltose [periplasm]. maltoseMaltotriose transport via diffusion (extracellular to periplasm) irreversible, encoded by lamB.
- Maltotriose [extracellular] -> Maltotriose [periplasm]. Maltotriose transport via diffusion (extracellular to periplasm) irreversible, encoded by lamB.
- Maltotetraose [extracellular] -> Maltotetraose [periplasm]. maltotetraoseMaltotriose transport via diffusion (extracellular to periplasm) irreversible, encoded by lamB.
- myo-Inositol hexakisphosphate [extracellular] -> myo-Inositol hexakisphosphate [periplasm]. myo-inositol phosphate transport via diffusion (extracellular to periplasm), encoded by NONE.
- octadecanoate (n-C18:0) [extracellular] -> octadecanoate (n-C18:0) [periplasm]. Octadecanoate transport via facilitated irreversible diffusion (extracellular to periplasm), encoded by fadL.
- octadecenoate (n-C18:1) [extracellular] -> octadecenoate (n-C18:1) [periplasm]. Octadecenoate (n-C18:1) transport via facilitated irreversible diffusion (extracellular to periplasm), encoded by fadL.
- Protoheme [periplasm] -> Protoheme [extracellular]. protoheme transport irreversible out via diffusion (periplasm to extracellular), encoded by NONE.
- tetradecanoate (n-C14:0) [extracellular] -> tetradecanoate (n-C14:0) [periplasm]. Tetradecanoate transport via facilitated irreversible diffusion (extracellular to periplasm), encoded by fadL.
- tetradecenoate (n-C14:1) [extracellular] -> tetradecenoate (n-C14:1) [periplasm]. Tetradecenoate transport via facilitated irreversible diffusion (extracellular to periplasm), encoded by fadL.
- Uridine [extracellular] <-> Uridine [periplasm]. uridine transport via diffusion (extracellular to periplasm), encoded by tsx.